A KEGG organism pathway
Organism: Rhodopseudomonas palustris BisB5 (Prokaryotes > Bacteria > Alphaproteobacteria > Rhodopseudomonas)
Genes are placed on KEGG's reference pathway by orthology. The organism may not use every step.

Reactions
* 2-Chloromaleylacetate => 2-Maleylacetate. 2-Chloromaleylacetate + NADH <=> 2-Maleylacetate + NAD+ + Cl- (R05355, EC 1.3.1.32). Catalysed by maleylacetate reductase: RPD_4409.
* Benzene-1,2,4-triol => 2-Maleylacetate. Benzene-1,2,4-triol + Oxygen <=> 2-Maleylacetate (R03891, EC 1.13.11.37). Catalysed by hydroxyquinol 1,2-dioxygenase: RPD_2210.
* 2,5-Dichloro-carboxymethylenebut-2-en-4-olide => 2,5-Dichloro-4-oxohex-2-enedioate. 2,5-Dichloro-carboxymethylenebut-2-en-4-olide + H2O <=> 2,5-Dichloro-4-oxohex-2-enedioate (R06835, EC 3.1.1.45). Catalysed by carboxymethylenebutenolidase: RPD_1304, RPD_3874.
* 2,5-Dichloro-4-oxohex-2-enedioate => 2-Chloro-3-oxoadipate. 2,5-Dichloro-4-oxohex-2-enedioate + 2 NADH + 2 H+ <=> 2-Chloro-3-oxoadipate + Hydrochloric acid + 2 NAD+ (R06848, EC 1.3.1.32). Catalysed by maleylacetate reductase: RPD_4409.
* Chloroacetic acid => Glycolate. Chloroacetic acid + H2O <=> Glycolate + Hydrochloric acid (R05287, EC 3.8.1.2, 3.8.1.3). Catalysed by 2-haloacid dehalogenase: RPD_2498; haloacetate dehalogenase: RPD_4103.
* cis-2-Chloro-4-carboxymethylenebut-2-en-1,4-olide => 2-Chloromaleylacetate. cis-2-Chloro-4-carboxymethylenebut-2-en-1,4-olide + H2O <=> 2-Chloromaleylacetate (R05511, EC 3.1.1.45). Catalysed by carboxymethylenebutenolidase: RPD_1304, RPD_3874.
* trans-4-Carboxymethylenebut-2-en-4-olide => 2-Maleylacetate. trans-4-Carboxymethylenebut-2-en-4-olide + H2O <=> 2-Maleylacetate (R06838, EC 3.1.1.45). Catalysed by carboxymethylenebutenolidase: RPD_1304, RPD_3874.
* cis-4-Carboxymethylenebut-2-en-4-olide => 2-Maleylacetate. cis-4-Carboxymethylenebut-2-en-4-olide + H2O <=> 2-Maleylacetate (R03893, EC 3.1.1.45). Catalysed by carboxymethylenebutenolidase: RPD_1304, RPD_3874.
* Protoanemonin => cis-Acetylacrylate. Protoanemonin + H2O <=> cis-Acetylacrylate (R05510, EC 3.1.1.45). Catalysed by carboxymethylenebutenolidase: RPD_1304, RPD_3874.
* 2,3,5-Trichlorodienelactone => 2,3,5-Trichloromaleylacetate. 2,3,5-Trichlorodienelactone + H2O <=> 2,3,5-Trichloromaleylacetate (R09136, EC 3.1.1.45). Catalysed by carboxymethylenebutenolidase: RPD_1304, RPD_3874.
* 2,3,5-Trichloromaleylacetate => 2,4-Dichloro-3-oxoadipate. 2,3,5-Trichloromaleylacetate + 2 NADH + 2 H+ <=> 2,4-Dichloro-3-oxoadipate + 2 NAD+ + Hydrochloric acid (R09137, EC 1.3.1.32). Catalysed by maleylacetate reductase: RPD_4409.
* 2,3,5-Trichloromaleylacetate => 2,4-Dichloro-3-oxoadipate. 2,3,5-Trichloromaleylacetate + 2 NADPH + 2 H+ <=> 2,4-Dichloro-3-oxoadipate + 2 NADP+ + Hydrochloric acid (R09138, EC 1.3.1.32). Catalysed by maleylacetate reductase: RPD_4409.

Compounds on the reference map, across all species
CO2; Succinate; Catechol; Phenol; Glycolate; Hydroquinone; 2-Hydroxymuconate semialdehyde; Benzene; 4-Chlorophenol; 2-Maleylacetate; 4-Chlorocatechol; Pentachlorophenol; 2,4-Dichlorophenol; Benzene-1,2,4-triol; 3,5-Dichlorocatechol; Tetrachlorohydroquinone; 2-Chloro-cis,cis-muconate; 3-Chloro-cis,cis-muconate; 2,4-Dichlorophenoxyacetate; 2,4-Dichloro-cis,cis-muconate; cis-1,2-Dihydrobenzene-1,2-diol; cis-4-Carboxymethylenebut-2-en-4-olide; 2-Chloro-2,5-dihydro-5-oxofuran-2-acetate; cis-2-Chloro-4-carboxymethylenebut-2-en-1,4-olide; trans-2-Chloro-4-carboxymethylenebut-2-en-1,4-olide; 3-Chlorocatechol; 6-Chlorobenzene-1,2,4-triol; 2-Chloromaleylacetate; 1,2,4-Trichlorobenzene; gamma-Pentachlorocyclohexene; 1,3,4,6-Tetrachloro-1,4-cyclohexadiene; 2,4,5-Trichloro-2,5-cyclohexadiene-1-ol; 2,5-Dichloro-2,5-cyclohexadiene-1,4-diol; 2,5-Dichlorohydroquinone; Chlorohydroquinone; 2,5-Dichlorophenol; cis,cis-4-Hydroxymuconic semialdehyde; Chloroacetic acid; beta-1,2,3,4,5,6-Hexachlorocyclohexane; delta-3,4,5,6-Tetrachlorocyclohexene; Chlorobenzene; Lindane; 4-Chlorophenoxyacetate; 5-Chloro-2-hydroxymuconic semialdehyde; Protoanemonin; cis-Acetylacrylate; 1,4-Dichlorobenzene; 3,6-Dichloro-cis-1,2-dihydroxycyclohexa-3,5-diene; 3,6-Dichlorocatechol; 2,5-Dichloro-cis,cis-muconate; 2,6-Dichlorophenol; 2,6-Dichlorohydroquinone; 2,4,6-Trichlorophenol; 2,3,6-Trichlorohydroquinone; 2,4,5-Trichlorophenoxyacetic acid; 2,4,5-Trichlorophenol; 5-Chloro-1,2,4-trihydroxybenzene; 2-Hydroxy-1,4-benzoquinone; 5,6-Dichloro-1,3-cyclohexadiene; 3,4,6-Trichlorocatechol; 3,4,6-Trichloro-cis-1,2-dihydroxycyclohexa-3,5-diene; 2,3,5-Trichloro-cis,cis-muconate; 2,5-Dichloro-carboxymethylenebut-2-en-4-olide; 2,5-Dichloro-4-oxohex-2-enedioate; 2-Chloro-3-oxoadipate; 3-Chloro-cis-1,2-dihydroxycyclohexa-3,5-diene; trans-4-Carboxymethylenebut-2-en-4-olide; 2,4-Dichloroaniline; 4-Chloroaniline; beta-2,3,4,5,6-Pentachlorocyclohexanol; beta-2,3,5,6-Tetrachloro-1,4-cyclohexanediol; 3-Chloro-2-hydroxymuconic semialdehyde; 1,2,3,4-Tetrachlorobenzene; cis-Chlorobenzene dihydrodiol; Tetrachlorocatechol; Tetrachloro-cis,cis-muconate; 2,3,5-Trichlorodienelactone; 2,3,5-Trichloromaleylacetate; 2,4-Dichloro-3-oxoadipate; Chloranil; 2,6-Dichloro-p-benzoquinone; 2,5-Dichloro-p-benzoquinone; 5-Chloro-2-hydroxy-p-benzoquinone

The pathway described above: Chlorocyclohexane and chlorobenzene degradation - Rhodopseudomonas palustris BisB5
KEGG pathway rpd00361
Class: Metabolism > Xenobiotics biodegradation and metabolism

Related pathways
* Citrate cycle (TCA cycle); Benzoate degradation; Glyoxylate and dicarboxylate metabolism
